Organism: Rattus norvegicus
Category: Metabolic

Summary
A triglyceride (TG, triacylglycerol, TAG, or triacylglyceride) is an ester derived from glycerol and three fatty acids. Triglycerides are the main constituents of body fat in humans and other animals, as well as vegetable fat. They are also present in the blood to enable the bidirectional transference of adipose fat and blood glucose from the liver, and are a major component of human skin oils (Wikipedia). De novo biosynthesis of triglycerides is also known as the phosphatidic acid pathway, and it is mainly associated with the liver and adipose tissue. All membrane-localized enzymes are coloured dark green in the image. First, dihydroxyacetone phosphate (or glycerone phosphate) from glycolysis is used by the cytosolic enzyme glycerol-3-phosphate dehydrogenase [NAD(+)] to synthesize sn-glycerol 3-phosphate. Second, the mitochondrial outer membrane enzyme glycerol-3-phosphate acyltransferase esterifies an acyl-group to the sn-1 position of sn-glycerol 3-phosphate to form 1-acyl-sn-glycerol 3-phosphate (lysophosphatidic acid or LPA). The next three steps are localized to the endoplasmic reticulum membrane. The enzyme 1-acyl-sn-glycerol-3-phosphate acyltransferase converts LPA into phosphatidic acid (1,2-diacyl-sn-glycerol 3-phosphate) by esterifying an acyl-group to the sn-2 position of the glycerol backbone. Next, magnesium-dependent phosphatidate phosphatase catalyzes the conversion of phosphatidic acid into diacylglycerol. Last, the enzyme diacylglycerol O-acyltransferase synthesizes triacylglycerol from diacylglycerol and a fatty acyl-CoA.

Steps
1. NADH + Dihydroxyacetone phosphate + Hydrogen Ion => NAD + Glycerol 3-phosphate; catalyst: Glycerol-3-phosphate dehydrogenase [NAD(+)], cytoplasmic (Gpd1l)
2. Anteisoheneicosanoyl-CoA + Glycerol 3-phosphate => Coenzyme A + LPA(a-21:0/0:0); catalyst: Glycerol-3-phosphate acyltransferase 2, mitochondrial (Gpat2)
3. Transport: LPA(a-21:0/0:0) [Mitochondrial Outer Membrane] => LPA(a-21:0/0:0) [Endoplasmic Reticulum Membrane]
4. Isododecanoyl-CoA + LPA(a-21:0/0:0) => Coenzyme A + PA(a-21:0/i-12:0); catalyst: 1-acylglycerol-3-phosphate O-acyltransferase 1
5. Water + PA(a-21:0/i-12:0) => DG(a-21:0/i-12:0/0:0) + Phosphate; catalyst: Lipin 2
6. DG(a-21:0/i-12:0/0:0) + Isoheptadecanoyl-CoA => Coenzyme A + TG(a-21:0/i-12:0/i-17:0); catalyst: Diacylglycerol O-acyltransferase (Dgat1)

Linked pathways
Glycolysis via Dihydroxyacetone phosphate

Proteins
Glycerol-3-phosphate dehydrogenase [NAD(+)] (Gpd1l, D3ZAP9); Glycerol-3-phosphate acyltransferase 2, mitochondrial (Gpat2, D3ZI76); 1-acylglycerol-3-phosphate O-acyltransferase 1; Lipin 2; Diacylglycerol O-acyltransferase 1 (Dgat1, Q9ERM3)

Metabolites
Anteisoheneicosanoyl-CoA; Coenzyme A; DG(a-21:0/i-12:0/0:0); Dihydroxyacetone phosphate; Glycerol 3-phosphate; Hydrogen Ion; Isododecanoyl-CoA; Isoheptadecanoyl-CoA; LPA(a-21:0/0:0); NAD; NADH; PA(a-21:0/i-12:0); Phosphate; TG(a-21:0/i-12:0/i-17:0); Water

Pathway: De Novo Triacylglycerol Biosynthesis TG(a-21:0/i-12:0/i-17:0) (SMP0106886, PW107927)